Cardiolipin Biosynthesis CL(13:0/i-17:0/23:0/24:0) (SMP0198318)

Organism: Homo sapiens
Category: Metabolic

Summary:
Cardiolipin (CL) is an important component of the inner mitochondrial membrane where it constitutes about 20% of the total lipid composition. It is essential for the optimal function of numerous enzymes that are involved in mitochondrial energy metabolism (Wikipedia). Cardiolipin biosynthesis occurs mainly in the mitochondria, but there also exists an alternative synthesis route for CDP-diacylglycerol that takes place in the endoplasmic reticulum. This second route may supplement this pathway. All membrane-localized enzymes are coloured dark green in the image. First, dihydroxyacetone phosphate (or glycerone phosphate) from glycolysis is used by the cytosolic enzyme glycerol-3-phosphate dehydrogenase [NAD(+)] to synthesize sn-glycerol 3-phosphate. Second, the mitochondrial outer membrane enzyme glycerol-3-phosphate acyltransferase esterifies an acyl-group to the sn-1 position of sn-glycerol 3-phosphate to form 1-acyl-sn-glycerol 3-phosphate (lysophosphatidic acid or LPA). Third, the enzyme 1-acyl-sn-glycerol-3-phosphate acyltransferase converts LPA into phosphatidic acid (PA or 1,2-diacyl-sn-glycerol 3-phosphate) by esterifying an acyl-group to the sn-2 position of the glycerol backbone. PA is then transferred to the inner mitochondrial membrane to continue cardiolipin synthesis. Fourth, magnesium-dependent phosphatidate cytidylyltransferase catalyzes the conversion of PA into CDP-diacylglycerol. Fifth, CDP-diacylglycerol--glycerol-3-phosphate 3-phosphatidyltransferase synthesizes phosphatidylglycerophosphate (PGP). Sixth, phosphatidylglycerophosphatase and protein-tyrosine phosphatase dephosphorylates PGP to form phosphatidylglycerol (PG). Last, cardiolipin synthase catalyzes the synthesis of cardiolipin by transferring a phosphatidyl group from a second CDP-diacylglycerol to PG. It requires a divalent metal cation cofactor.

References:
PMID 16678169, PMID 21173190, PMID 22409430, PMID 18238778, PMID 24549054, PMID 7772607, PMID 14702039, PMID 17974005